Biosynthesis of cofactors - Chlamydia muridarum Nigg CM972
KEGG pathway cmur01240
Organism: Chlamydia muridarum Nigg CM972 (Prokaryotes > Bacteria > Chlamydiota > Chlamydia)
Projected from a reference pathway through KEGG orthologs, so not all of it need apply to this organism.
Class: Pathway map

[Heme biosynthesis, plants and bacteria, glutamate => heme (module M00121, complete in this genome)]
(1) L-Glutamate => L-Glutamyl-tRNA(Glu). tRNA(Glu) + L-Glutamate + ATP <=> L-Glutamyl-tRNA(Glu) + Diphosphate + AMP (R05578, EC 6.1.1.17). Catalysed by glutamyl-tRNA synthetase: Y015_03840.
(2) L-Glutamyl-tRNA(Glu) => (S)-4-Amino-5-oxopentanoate. L-Glutamyl-tRNA(Glu) + NADPH + H+ <=> (S)-4-Amino-5-oxopentanoate + tRNA(Glu) + NADP+ (R04109, EC 1.2.1.70). Catalysed by glutamyl-tRNA reductase: Y015_00170.
(3) (S)-4-Amino-5-oxopentanoate => 5-Aminolevulinate. 5-Aminolevulinate <=> (S)-4-Amino-5-oxopentanoate (R02272, EC 5.4.3.8). Catalysed by glutamate-1-semialdehyde 2,1-aminomutase: Y015_02540.
(4) 5-Aminolevulinate => Porphobilinogen. 2 5-Aminolevulinate <=> Porphobilinogen + 2 H2O (R00036, EC 4.2.1.24). Catalysed by porphobilinogen synthase: Y015_00005.
(5) Porphobilinogen => Hydroxymethylbilane. 4 Porphobilinogen + H2O <=> Hydroxymethylbilane + 4 Ammonia (R00084, EC 2.5.1.61). Catalysed by hydroxymethylbilane synthase: Y015_03010.
(6) Hydroxymethylbilane => Uroporphyrinogen III. Hydroxymethylbilane <=> Uroporphyrinogen III + H2O (R03165, EC 4.2.1.75). Catalysed by uroporphyrinogen-III synthase: Y015_03770.
(7) Uroporphyrinogen III => Coproporphyrinogen III. Uroporphyrinogen III <=> Coproporphyrinogen III + 4 CO2 (R03197, EC 4.1.1.37). Catalysed by uroporphyrinogen decarboxylase: Y015_00665.
(8) Coproporphyrinogen III => Protoporphyrinogen IX. Coproporphyrinogen III + 2 S-Adenosyl-L-methionine <=> Protoporphyrinogen IX + 2 CO2 + 2 L-Methionine + 2 5'-Deoxyadenosine (R06895, EC 1.3.98.3). Catalysed by oxygen-independent coproporphyrinogen III oxidase: Y015_00660.
(9) Protoporphyrinogen IX => Protoporphyrin. Protoporphyrinogen IX + 3 Oxygen <=> Protoporphyrin + 3 Hydrogen peroxide (R03222, EC 1.3.3.4). Catalysed by protoporphyrinogen/coproporphyrinogen III oxidase: Y015_00655.
(10) Protoporphyrin => Heme. Protoporphyrin + Fe2+ <=> Heme + 2 H+ (R00310, EC 4.98.1.1). Catalysed by protoporphyrin/coproporphyrin ferrochelatase: Y015_04085.

[Tetrahydrofolate biosynthesis, mediated by ribA and trpF, GTP => THF (module M00840, complete in this genome)]
(1) GTP => 2,5-Diamino-6-(5-phospho-D-ribosylamino)pyrimidin-4(3H)-one. GTP + 4 H2O <=> Formate + 2,5-Diamino-6-(5-phospho-D-ribosylamino)pyrimidin-4(3H)-one + 2 Orthophosphate (R00425, EC 3.5.4.25). Catalysed by 3,4-dihydroxy 2-butanone 4-phosphate synthase / GTP cyclohydrolase II: Y015_00555.
(2) 2,5-Diamino-6-(5-phospho-D-ribosylamino)pyrimidin-4(3H)-one => Dihydroneopterin phosphate. 2,5-Diamino-6-(5-phospho-D-ribosylamino)pyrimidin-4(3H)-one <=> Dihydroneopterin phosphate + H2O (R11072, EC 4.2.1.160). Catalysed by 2,5-diamino-6-(5-phospho-D-ribosylamino)pyrimidin-4(3H)-one isomerase/dehydratase: Y015_03180.
(3) Dihydroneopterin phosphate => 7,8-Dihydroneopterin. Reaction R04621. No gene is listed for this step.
(4) 7,8-Dihydroneopterin => 6-(Hydroxymethyl)-7,8-dihydropterin. 7,8-Dihydroneopterin <=> Glycolaldehyde + 6-(Hydroxymethyl)-7,8-dihydropterin (R03504, EC 4.1.2.25). Catalysed by 7,8-dihydroneopterin aldolase/epimerase/oxygenase: Y015_04790.
(5) 6-(Hydroxymethyl)-7,8-dihydropterin => 6-Hydroxymethyl-7,8-dihydropterin diphosphate. ATP + 6-(Hydroxymethyl)-7,8-dihydropterin <=> AMP + 6-Hydroxymethyl-7,8-dihydropterin diphosphate (R03503, EC 2.7.6.3). Catalysed by 2-amino-4-hydroxy-6-hydroxymethyldihydropteridine diphosphokinase / dihydropteroate synthase: Y015_04785.
(6) From the product of step 4: 6-(Hydroxymethyl)-7,8-dihydropterin => Dihydropteroate. 6-(Hydroxymethyl)-7,8-dihydropterin + 4-Aminobenzoate <=> Dihydropteroate + H2O (R03066, EC 2.5.1.15). Catalysed by 2-amino-4-hydroxy-6-hydroxymethyldihydropteridine diphosphokinase / dihydropteroate synthase: Y015_04785.
(7) From the product of step 5: 6-Hydroxymethyl-7,8-dihydropterin diphosphate => Dihydropteroate. 6-Hydroxymethyl-7,8-dihydropterin diphosphate + 4-Aminobenzoate <=> Diphosphate + Dihydropteroate (R03067, EC 2.5.1.15). Catalysed by 2-amino-4-hydroxy-6-hydroxymethyldihydropteridine diphosphokinase / dihydropteroate synthase: Y015_04785.
(8) Dihydropteroate => Dihydrofolate. ATP + Dihydropteroate + L-Glutamate <=> ADP + Orthophosphate + Dihydrofolate (R02237, EC 6.3.2.12, 6.3.2.17). Catalysed by dihydrofolate synthase / folylpolyglutamate synthase: Y015_04775.
(9) Dihydrofolate <=> Tetrahydrofolate. Tetrahydrofolate + NAD+ <=> Dihydrofolate + NADH + H+ (R00936, EC 1.5.1.3). Catalysed by dihydrofolate reductase: Y015_04780. Alternatively: Tetrahydrofolate + NADP+ <=> Dihydrofolate + NADPH + H+ (R00939, EC 1.5.1.3). Catalysed by dihydrofolate reductase: Y015_04780.

[Pyrimidine ribonucleotide biosynthesis, UMP => UDP/UTP,CDP/CTP (module M00052, complete in this genome)]
(1) UMP <=> UDP. ATP + UMP <=> ADP + UDP (R00158, EC 2.7.4.22). Catalysed by uridylate kinase: Y015_00265.
(2) UDP <=> UTP. ATP + UDP <=> ADP + UTP (R00156, EC 2.7.4.6). Catalysed by nucleoside-diphosphate kinase: ndk (Y015_04170).
(3) UTP => CTP. ATP + UTP + Ammonia <=> ADP + Orthophosphate + CTP (R00571, EC 6.3.4.2). Catalysed by CTP synthase: pyrG (Y015_02385). Alternatively: ATP + UTP + L-Glutamine + H2O <=> ADP + Orthophosphate + CTP + L-Glutamate (R00573, EC 6.3.4.2). Catalysed by CTP synthase: pyrG.
(4) CTP <=> CDP. ATP + CDP <=> ADP + CTP (R00570, EC 2.7.4.6). Catalysed by nucleoside-diphosphate kinase: ndk.

[Riboflavin biosynthesis, plants and bacteria, GTP => riboflavin/FMN/FAD (module M00125, partly present)]
(1) GTP => 2,5-Diamino-6-(5-phospho-D-ribosylamino)pyrimidin-4(3H)-one. Reaction R00425 (Y015_00555), as in step 1 of module M00840.
(2) 2,5-Diamino-6-(5-phospho-D-ribosylamino)pyrimidin-4(3H)-one => 5-Amino-6-(5'-phosphoribosylamino)uracil. 2,5-Diamino-6-(5-phospho-D-ribosylamino)pyrimidin-4(3H)-one + H2O <=> 5-Amino-6-(5'-phosphoribosylamino)uracil + Ammonia (R03459, EC 3.5.4.26). Catalysed by diaminohydroxyphosphoribosylaminopyrimidine deaminase / 5-amino-6-(5-phosphoribosylamino)uracil reductase: Y015_00550.
(3) 5-Amino-6-(5'-phosphoribosylamino)uracil => 5-Amino-6-(5'-phospho-D-ribitylamino)uracil. 5-Amino-6-(5'-phospho-D-ribitylamino)uracil + NADP+ <=> 5-Amino-6-(5'-phosphoribosylamino)uracil + NADPH + H+ (R03458, EC 1.1.1.193). Catalysed by diaminohydroxyphosphoribosylaminopyrimidine deaminase / 5-amino-6-(5-phosphoribosylamino)uracil reductase: Y015_00550.
(4) 5-Amino-6-(5'-phospho-D-ribitylamino)uracil => 5-Amino-6-(1-D-ribitylamino)uracil. Reaction R07280. No gene is listed for this step.
(5) New starting compound: D-Ribulose 5-phosphate => L-3,4-Dihydroxybutan-2-one 4-phosphate. D-Ribulose 5-phosphate <=> L-3,4-Dihydroxybutan-2-one 4-phosphate + Formate (R07281, EC 4.1.99.12). Catalysed by 3,4-dihydroxy 2-butanone 4-phosphate synthase / GTP cyclohydrolase II: Y015_00555.
(6) 5-Amino-6-(1-D-ribitylamino)uracil + L-3,4-Dihydroxybutan-2-one 4-phosphate => 6,7-Dimethyl-8-(D-ribityl)lumazine. 5-Amino-6-(1-D-ribitylamino)uracil + L-3,4-Dihydroxybutan-2-one 4-phosphate <=> 6,7-Dimethyl-8-(D-ribityl)lumazine + 2 H2O + Orthophosphate (R04457, EC 2.5.1.78). Catalysed by 6,7-dimethyl-8-ribityllumazine synthase: Y015_00560.
(7) 6,7-Dimethyl-8-(D-ribityl)lumazine => Riboflavin. 2 6,7-Dimethyl-8-(D-ribityl)lumazine <=> Riboflavin + 5-Amino-6-(1-D-ribitylamino)uracil (R00066, EC 2.5.1.9). Catalysed by riboflavin synthase: Y015_03600.
(8) Riboflavin => FMN. ATP + Riboflavin <=> ADP + FMN (R00549, EC 2.7.1.26). Catalysed by riboflavin kinase / FMN adenylyltransferase: Y015_01910.
(9) FMN => FAD. ATP + FMN <=> Diphosphate + FAD (R00161, EC 2.7.7.2). Catalysed by riboflavin kinase / FMN adenylyltransferase: Y015_01910.

[Pimeloyl-ACP biosynthesis, BioC-BioH pathway, malonyl-ACP => pimeloyl-ACP (module M00572, partly present)]
(1) Malonyl-[acyl-carrier protein] => Malonyl-[acp] methyl ester. Reaction R09543. No gene is listed for this step.
(2) Malonyl-[acp] methyl ester => 3-Ketoglutaryl-[acp] methyl ester. Malonyl-[acp] methyl ester + Malonyl-[acyl-carrier protein] <=> 3-Ketoglutaryl-[acp] methyl ester + CO2 + Acyl-carrier protein (R10115, EC 2.3.1.179). Catalysed by 3-oxoacyl-[acyl-carrier-protein] synthase II: Y015_00805.
(3) 3-Ketoglutaryl-[acp] methyl ester => 3-Hydroxyglutaryl-[acp] methyl ester. 3-Ketoglutaryl-[acp] methyl ester + NADPH + H+ <=> 3-Hydroxyglutaryl-[acp] methyl ester + NADP+ (R10116, EC 1.1.1.100). Catalysed by 3-oxoacyl-[acyl-carrier protein] reductase: Y015_02690.
(4) 3-Hydroxyglutaryl-[acp] methyl ester => Enoylglutaryl-[acp] methyl ester. 3-Hydroxyglutaryl-[acp] methyl ester <=> Enoylglutaryl-[acp] methyl ester + H2O (R10117, EC 4.2.1.59). Catalysed by 3-hydroxyacyl-[acyl-carrier-protein] dehydratase: Y015_04335.
(5) Enoylglutaryl-[acp] methyl ester => Glutaryl-[acp] methyl ester. Enoylglutaryl-[acp] methyl ester + NADPH + H+ <=> Glutaryl-[acp] methyl ester + NADP+ (R10118, EC 1.3.1.10). Catalysed by enoyl-[acyl-carrier protein] reductase I: Y015_01965.
(6) Glutaryl-[acp] methyl ester => 3-Ketopimeloyl-[acp] methyl ester. Glutaryl-[acp] methyl ester + Malonyl-[acyl-carrier protein] <=> 3-Ketopimeloyl-[acp] methyl ester + CO2 + Acyl-carrier protein (R10119, EC 2.3.1.179). Catalysed by 3-oxoacyl-[acyl-carrier-protein] synthase II: Y015_00805.
(7) 3-Ketopimeloyl-[acp] methyl ester => 3-Hydroxypimeloyl-[acp] methyl ester. 3-Ketopimeloyl-[acp] methyl ester + NADPH + H+ <=> 3-Hydroxypimeloyl-[acp] methyl ester + NADP+ (R10120, EC 1.1.1.100). Catalysed by 3-oxoacyl-[acyl-carrier protein] reductase: Y015_02690.
(8) 3-Hydroxypimeloyl-[acp] methyl ester => Enoylpimeloyl-[acp] methyl ester. 3-Hydroxypimeloyl-[acp] methyl ester <=> Enoylpimeloyl-[acp] methyl ester + H2O (R10121, EC 4.2.1.59). Catalysed by 3-hydroxyacyl-[acyl-carrier-protein] dehydratase: Y015_04335.
(9) Enoylpimeloyl-[acp] methyl ester => Pimeloyl-[acyl-carrier protein] methyl ester. Enoylpimeloyl-[acp] methyl ester + NADPH + H+ <=> Pimeloyl-[acyl-carrier protein] methyl ester + NADP+ (R10122, EC 1.3.1.10). Catalysed by enoyl-[acyl-carrier protein] reductase I: Y015_01965.
(10) Pimeloyl-[acyl-carrier protein] methyl ester => Pimeloyl-[acyl-carrier protein]. Reaction R09725. No gene is listed for this step.

[Heme biosynthesis, bacteria, glutamyl-tRNA => coproporphyrin III => heme (module M00926, partly present)]
(1) L-Glutamyl-tRNA(Glu) => (S)-4-Amino-5-oxopentanoate. Reaction R04109 (Y015_00170), as in step 2 of module M00121.
(2) (S)-4-Amino-5-oxopentanoate => 5-Aminolevulinate. Reaction R02272 (Y015_02540), as in step 3 of module M00121.
(3) 5-Aminolevulinate => Porphobilinogen. Reaction R00036 (Y015_00005), as in step 4 of module M00121.
(4) Porphobilinogen => Hydroxymethylbilane. Reaction R00084 (Y015_03010), as in step 5 of module M00121.
(5) Hydroxymethylbilane => Uroporphyrinogen III. Reaction R03165 (Y015_03770), as in step 6 of module M00121.
(6) Uroporphyrinogen III => Coproporphyrinogen III. Reaction R03197 (Y015_00665), as in step 7 of module M00121.
(7) Coproporphyrinogen III => Coproporphyrin III. Coproporphyrinogen III + 3 Oxygen <=> Coproporphyrin III + 3 Hydrogen peroxide (R04178, EC 1.3.3.15). Catalysed by protoporphyrinogen/coproporphyrinogen III oxidase: Y015_00655.
(8) Coproporphyrin III => Fe-coproporphyrin III. Fe-coproporphyrin III + 2 H+ <=> Coproporphyrin III + Fe2+ (R11329, EC 4.99.1.9). Catalysed by protoporphyrin/coproporphyrin ferrochelatase: Y015_04085.
(9) Fe-coproporphyrin III => Heme. Reaction R11522. No gene is listed for this step.

[C1-unit interconversion, prokaryotes (module M00140, partly present)]
(1) Tetrahydrofolate => 5,10-Methylenetetrahydrofolate. 5,10-Methylenetetrahydrofolate + Glycine + H2O <=> Tetrahydrofolate + L-Serine (R00945, EC 2.1.2.1). Catalysed by glycine hydroxymethyltransferase: Y015_03765.
(2) 5,10-Methylenetetrahydrofolate <=> 5,10-Methenyltetrahydrofolate. 5,10-Methylenetetrahydrofolate + NADP+ <=> 5,10-Methenyltetrahydrofolate + NADPH (R01220, EC 1.5.1.5). Catalysed by methylenetetrahydrofolate dehydrogenase (NADP+) / methenyltetrahydrofolate cyclohydrolase: Y015_01840.
(3) 5,10-Methenyltetrahydrofolate <=> 10-Formyltetrahydrofolate. 5,10-Methenyltetrahydrofolate + H2O <=> 10-Formyltetrahydrofolate + H+ (R01655, EC 3.5.4.9). Catalysed by methylenetetrahydrofolate dehydrogenase (NADP+) / methenyltetrahydrofolate cyclohydrolase: Y015_01840.
(4) 10-Formyltetrahydrofolate => Tetrahydrofolate. Reaction R00943. No gene is listed for this step.

[Adenine ribonucleotide biosynthesis, IMP => ADP,ATP (module M00049, partly present)]
(1) IMP => N6-(1,2-Dicarboxyethyl)-AMP. Reaction R01135. No gene is listed for this step.
(2) N6-(1,2-Dicarboxyethyl)-AMP => AMP. Reaction R01083. No gene is listed for this step.
(3) AMP => ADP. ATP + AMP <=> 2 ADP (R00127, EC 2.7.4.3). Catalysed by adenylate kinase: Y015_02090.
(4) ADP => ATP. ATP + NDP <=> ADP + Nucleoside triphosphate (R00331, EC 2.7.4.6). Catalysed by nucleoside-diphosphate kinase: ndk.

[Lipoic acid biosynthesis, plants and bacteria, octanoyl-ACP => dihydrolipoyl-E2/H (module M00881, partly present)]
(1) Octanoyl-[acp] => [Lipoyl-carrier protein E2]-N6-octanoyl-L-lysine. Reaction R12427. No gene is listed for this step.
(2) [Lipoyl-carrier protein E2]-N6-octanoyl-L-lysine => Enzyme N6-(dihydrolipoyl)lysine. [Lipoyl-carrier protein E2]-N6-octanoyl-L-lysine + [Fe-S] cluster scaffold protein carrying a [4Fe-4S]2+ cluster + 2 S-Adenosyl-L-methionine + 2 Reduced [2Fe-2S] ferredoxin + 8 H+ <=> Enzyme N6-(dihydrolipoyl)lysine + [Fe-S] cluster scaffold protein + 2 Hydrogen sulfide + 4 Fe2+ + 2 L-Methionine + 2 5'-Deoxyadenosine + 2 Oxidized [2Fe-2S] ferredoxin (R12423, EC 2.8.1.8). Catalysed by lipoyl synthase: Y015_04490.
(3) From the substrate of step 1: Octanoyl-[acp] => [Glycine cleavage system H]-N6-octanoyl-L-lysine. Reaction R12428. No gene is listed for this step.
(4) [Glycine cleavage system H]-N6-octanoyl-L-lysine => Dihydrolipoylprotein. [Glycine cleavage system H]-N6-octanoyl-L-lysine + [Fe-S] cluster scaffold protein carrying a [4Fe-4S]2+ cluster + 2 S-Adenosyl-L-methionine + 2 Reduced [2Fe-2S] ferredoxin + 8 H+ <=> Dihydrolipoylprotein + [Fe-S] cluster scaffold protein + 2 Hydrogen sulfide + 4 Fe2+ + 2 L-Methionine + 2 5'-Deoxyadenosine + 2 Oxidized [2Fe-2S] ferredoxin (R12424, EC 2.8.1.8). Catalysed by lipoyl synthase: Y015_04490.

[Further reactions]
Demethylmenaquinol => Menaquinol. Demethylmenaquinol + S-Adenosyl-L-methionine <=> Menaquinol + S-Adenosyl-L-homocysteine (R09736, EC 2.1.1.163). Catalysed by demethylmenaquinone methyltransferase / 2-methoxy-6-polyprenyl-1,4-benzoquinol methylase: Y015_03745.
4-Hydroxybenzoate + all-trans-Polyprenyl diphosphate => 4-Hydroxy-3-polyprenylbenzoate. all-trans-Polyprenyl diphosphate + 4-Hydroxybenzoate <=> 4-Hydroxy-3-polyprenylbenzoate + Diphosphate (R05000, EC 2.5.1.39). Catalysed by 4-hydroxybenzoate polyprenyltransferase: ubiA (Y015_02595).
4-Hydroxy-3-polyprenylbenzoate => 2-Polyprenylphenol. 2-Polyprenylphenol + CO2 <=> 4-Hydroxy-3-polyprenylbenzoate (R04985, EC 4.1.1.98). Catalysed by flavin prenyltransferase: Y015_02600.
2-Methoxy-6-all-trans-polyprenyl-1,4-benzoquinol => 5-Methoxy-2-methyl-3-(all-trans-polyprenyl)benzene-1,4-diol. S-Adenosyl-L-methionine + 2-Methoxy-6-all-trans-polyprenyl-1,4-benzoquinol <=> S-Adenosyl-L-homocysteine + 5-Methoxy-2-methyl-3-(all-trans-polyprenyl)benzene-1,4-diol (R09737, EC 2.1.1.201). Catalysed by demethylmenaquinone methyltransferase / 2-methoxy-6-polyprenyl-1,4-benzoquinol methylase: Y015_03745.
Pimeloyl-[acyl-carrier protein] => 8-Amino-7-oxononanoate. Pimeloyl-[acyl-carrier protein] + L-Alanine <=> 8-Amino-7-oxononanoate + Acyl-carrier protein + CO2 (R10124, EC 2.3.1.47). Catalysed by 8-amino-7-oxononanoate synthase: Y015_00845.
Pimeloyl-CoA => 8-Amino-7-oxononanoate. Pimeloyl-CoA + L-Alanine <=> 8-Amino-7-oxononanoate + CoA + CO2 (R03210, EC 2.3.1.47). Catalysed by 8-amino-7-oxononanoate synthase: Y015_00845.
3-[(1-Carboxyvinyl)oxy]benzoate => 6-Amino-6-deoxyfutalosine. S-Adenosyl-L-methionine + 3-[(1-Carboxyvinyl)oxy]benzoate + H2O <=> 6-Amino-6-deoxyfutalosine + L-Methionine + HCO3- (R10667, EC 2.5.1.120). Catalysed by aminodeoxyfutalosine synthase: Y015_03735.
Dehypoxanthine futalosine => Cyclic dehypoxanthine futalosine. Dehypoxanthine futalosine + S-Adenosyl-L-methionine <=> Cyclic dehypoxanthine futalosine + 5'-Deoxyadenosine + L-Methionine (R08588, EC 1.21.98.1). Catalysed by cyclic dehypoxanthinyl futalosine synthase: Y015_00790.
Dephospho-CoA => CoA. ATP + Dephospho-CoA <=> ADP + CoA (R00130, EC 2.7.1.24). Catalysed by dephospho-CoA kinase: Y015_04120.
Dihydrofolate <=> Folate. Dihydrofolate + NAD+ <=> Folate + NADH + H+ (R02235, EC 1.5.1.3). Catalysed by dihydrofolate reductase: Y015_04780.
Folate => Tetrahydrofolate. Tetrahydrofolate + 2 NAD+ <=> Folate + 2 NADH + 2 H+ (R00937, EC 1.5.1.3). Catalysed by dihydrofolate reductase: Y015_04780.
Tetrahydrofolate <=> THF-L-glutamate. ATP + Tetrahydrofolate + L-Glutamate <=> ADP + Orthophosphate + THF-L-glutamate (R00942, EC 6.3.2.17). Catalysed by dihydrofolate synthase / folylpolyglutamate synthase: Y015_04775.
Folate => Tetrahydrofolate. Tetrahydrofolate + 2 NADP+ <=> Folate + 2 NADPH + 2 H+ (R00940, EC 1.5.1.3). Catalysed by dihydrofolate reductase: Y015_04780.
Dihydrofolate <=> Folate. Dihydrofolate + NADP+ <=> Folate + NADPH + H+ (R02236, EC 1.5.1.3). Catalysed by dihydrofolate reductase: Y015_04780.
Enzyme N6-(dihydrolipoyl)lysine <=> Enzyme N6-(lipoyl)lysine. Enzyme N6-(dihydrolipoyl)lysine + NAD+ <=> Enzyme N6-(lipoyl)lysine + NADH + H+ (R07618, EC 1.8.1.4). Catalysed by dihydrolipoyl dehydrogenase: Y015_04485.
L-Cysteine => [Enzyme]-S-sulfanylcysteine. [Enzyme]-cysteine + L-Cysteine <=> [Enzyme]-S-sulfanylcysteine + L-Alanine (R07460, EC 2.8.1.7). Catalysed by cysteine desulfurase: Y015_00505, Y015_02795.
Octanoic acid => [Lipoyl-carrier protein E2]-N6-octanoyl-L-lysine. ATP + Octanoic acid + Lipoyl-carrier protein E2 <=> [Lipoyl-carrier protein E2]-N6-octanoyl-L-lysine + AMP + Diphosphate (R12429, EC 6.3.1.20). Catalysed by lipoate---protein ligase: Y015_02940, Y015_04165.
7,8-Dihydrobiopterin => Tetrahydrobiopterin. Tetrahydrobiopterin + NADP+ <=> 7,8-Dihydrobiopterin + NADPH + H+ (R11765, EC 1.5.1.3). Catalysed by dihydrofolate reductase: Y015_04780.
THF-polyglutamate <=> THF-polyglutamate. ATP + THF-polyglutamate(n) + L-Glutamate <=> ADP + Orthophosphate + THF-polyglutamate(n+1) (R04241, EC 6.3.2.17). Catalysed by dihydrofolate synthase / folylpolyglutamate synthase: Y015_04775.

[Modules complete in this genome]
Pyrimidine ribonucleotide biosynthesis, UMP => UDP/UTP,CDP/CTP (M00052)
Heme biosynthesis, plants and bacteria, glutamate => heme (M00121)
Tetrahydrofolate biosynthesis, mediated by ribA and trpF, GTP => THF (M00840)
